AGORA2 Enterococcus faecium UAA407: Cholesterol metabolism
Organism: Enterococcus faecium UAA407
4 reactions and 4 genes.

reaction | equation | compartment | EC | gene rule | PMID
Dimethylallyltranstransferase | Dimethylallyl diphosphate + Isopentenyl diphosphate → Geranyl diphosphate + Diphosphate | cytosol | 2.5.1.1 | unknown genes and UIS_RS12475 | -
Geranyltranstransferase | Geranyl diphosphate + Isopentenyl diphosphate → Farnesyl diphosphate + Diphosphate | cytosol | 2.5.1.10 | UIS_RS12475 and unknown genes | -
Farnesyltranstransferase | Farnesyl diphosphate + Isopentenyl diphosphate → 2-trans,6-trans,10-trans-geranylgeranyl diphosphate(3-) + Diphosphate | cytosol | 2.5.1.29 | UIS_RS07310 or UIS_RS07315 | -
Farnesyltranstransferase (Trans, Trans, Cis-Geranylgeranyl Diphosphate-Generating) | Farnesyl diphosphate + Isopentenyl diphosphate → Diphosphate + trans,trans,cis-Geranylgeranyl diphosphate | cytosol | 2.5.1.- | UIS_RS13745 | -

Genes: UIS_RS12475, UIS_RS07310, UIS_RS07315, UIS_RS13745